A KEGG organism pathway
Organism: Enterobacter pseudoroggenkampii (Prokaryotes > Bacteria > Enterobacteria > Enterobacter) (part 1 of 3)
Derived from the reference map by orthology, which does not show that the pathway is active here.

Reaction sequence 1:
1. L-Glutamate <=> L-Glutamyl-tRNA(Glu). tRNA(Glu) + L-Glutamate + ATP <=> L-Glutamyl-tRNA(Glu) + Diphosphate + AMP (R05578, EC 6.1.1.17). Catalysed by glutamyl-tRNA synthetase: gltX (QVH39_16630).
2. L-Glutamyl-tRNA(Glu) <=> (S)-4-Amino-5-oxopentanoate. L-Glutamyl-tRNA(Glu) + NADPH + H+ <=> (S)-4-Amino-5-oxopentanoate + tRNA(Glu) + NADP+ (R04109, EC 1.2.1.70). Catalysed by glutamyl-tRNA reductase: hemA (QVH39_13460).
3. (S)-4-Amino-5-oxopentanoate <=> 5-Aminolevulinate. 5-Aminolevulinate <=> (S)-4-Amino-5-oxopentanoate (R02272, EC 5.4.3.8). Catalysed by glutamate-1-semialdehyde 2,1-aminomutase: hemL (QVH39_03910).
4. 5-Aminolevulinate <=> Porphobilinogen. 2 5-Aminolevulinate <=> Porphobilinogen + 2 H2O (R00036, EC 4.2.1.24). Catalysed by porphobilinogen synthase: hemB (QVH39_04530).
5. Porphobilinogen <=> Hydroxymethylbilane. 4 Porphobilinogen + H2O <=> Hydroxymethylbilane + 4 Ammonia (R00084, EC 2.5.1.61). Catalysed by hydroxymethylbilane synthase: hemC (QVH39_22310).
6. Hydroxymethylbilane <=> Uroporphyrinogen III. Hydroxymethylbilane <=> Uroporphyrinogen III + H2O (R03165, EC 4.2.1.75). Catalysed by uroporphyrinogen-III synthase: hemD (QVH39_22315).
7. Uroporphyrinogen III <=> Coproporphyrinogen III. Uroporphyrinogen III <=> Coproporphyrinogen III + 4 CO2 (R03197, EC 4.1.1.37). Catalysed by uroporphyrinogen decarboxylase: hemE (QVH39_01110).
8. Coproporphyrinogen III <=> Protoporphyrinogen IX. Coproporphyrinogen III + Oxygen <=> Protoporphyrinogen IX + 2 CO2 + 2 H2O (R03220, EC 1.3.3.3). Catalysed by coproporphyrinogen III oxidase: hemF (QVH39_16780). Alternatively: Coproporphyrinogen III + 2 S-Adenosyl-L-methionine <=> Protoporphyrinogen IX + 2 CO2 + 2 L-Methionine + 2 5'-Deoxyadenosine (R06895, EC 1.3.98.3). Catalysed by oxygen-independent coproporphyrinogen III oxidase: hemN (QVH39_22910).
9. Protoporphyrinogen IX <=> Protoporphyrin. Protoporphyrinogen IX + 3 Quinone <=> Protoporphyrin + 3 Hydroquinone (R09489, EC 1.3.5.3). Catalysed by menaquinone-dependent protoporphyrinogen oxidase: hemG (QVH39_22105).
10. Protoporphyrin <=> Heme. Protoporphyrin + Fe2+ <=> Heme + 2 H+ (R00310, EC 4.98.1.1). Catalysed by protoporphyrin/coproporphyrin ferrochelatase: hemH (QVH39_05125).

Reaction sequence 2:
1. Pyruvate <=> (S)-2-Acetolactate. (S)-2-Acetolactate + CO2 <=> 2 Pyruvate (R00226, EC 2.2.1.6). Catalysed by acetolactate synthase I/II/III large subunit: ilvB (QVH39_00170), ilvI (QVH39_03500), alsS (QVH39_05665), ilvG (QVH39_22475); acetolactate synthase I/III small subunit: ilvN (QVH39_00175), ilvN (QVH39_03505); acetolactate synthase II small subunit: ilvM (QVH39_22470).
2. (S)-2-Acetolactate <=> 3-Hydroxy-3-methyl-2-oxobutanoic acid (R05071, EC 1.1.1.86). Catalysed by ketol-acid reductoisomerase: ilvC (QVH39_22445).
3. 3-Hydroxy-3-methyl-2-oxobutanoic acid <=> (R)-2,3-Dihydroxy-3-methylbutanoate. (R)-2,3-Dihydroxy-3-methylbutanoate + NADP+ <=> 3-Hydroxy-3-methyl-2-oxobutanoic acid + NADPH + H+ (R04440, EC 1.1.1.86). Catalysed by ketol-acid reductoisomerase: ilvC.
  Alternative to steps 2-3: (S)-2-Acetolactate => (R)-2,3-Dihydroxy-3-methylbutanoate. (R)-2,3-Dihydroxy-3-methylbutanoate + NADP+ <=> (S)-2-Acetolactate + NADPH + H+ (R04439, EC 1.1.1.86). Catalysed by ketol-acid reductoisomerase: ilvC.
4. (R)-2,3-Dihydroxy-3-methylbutanoate <=> 3-Methyl-2-oxobutanoic acid. (R)-2,3-Dihydroxy-3-methylbutanoate <=> 3-Methyl-2-oxobutanoic acid + H2O (R04441, EC 4.2.1.9). Catalysed by dihydroxy-acid dehydratase: ilvD (QVH39_22460).
5. 3-Methyl-2-oxobutanoic acid <=> L-Valine. L-Valine + 2-Oxoglutarate <=> 3-Methyl-2-oxobutanoic acid + L-Glutamate (R01214, EC 2.6.1.42). Catalysed by branched-chain amino acid aminotransferase: ilvE (QVH39_22465).
6. New starting compound: 2-Oxobutanoate <=> (S)-2-Aceto-2-hydroxybutanoate. Pyruvate + 2-Oxobutanoate <=> (S)-2-Aceto-2-hydroxybutanoate + CO2 (R08648, EC 2.2.1.6). Catalysed by acetolactate synthase I/II/III large subunit: ilvB, ilvI, alsS, ilvG; acetolactate synthase I/III small subunit: ilvN; acetolactate synthase II small subunit: ilvM.
7. (S)-2-Aceto-2-hydroxybutanoate <=> (R)-3-Hydroxy-3-methyl-2-oxopentanoate (R05069, EC 1.1.1.86). Catalysed by ketol-acid reductoisomerase: ilvC.
8. (R)-3-Hydroxy-3-methyl-2-oxopentanoate <=> (R)-2,3-Dihydroxy-3-methylpentanoate. (R)-2,3-Dihydroxy-3-methylpentanoate + NADP+ <=> (R)-3-Hydroxy-3-methyl-2-oxopentanoate + NADPH + H+ (R05068, EC 1.1.1.86). Catalysed by ketol-acid reductoisomerase: ilvC.
9. (R)-2,3-Dihydroxy-3-methylpentanoate <=> (S)-3-Methyl-2-oxopentanoic acid. (R)-2,3-Dihydroxy-3-methylpentanoate <=> (S)-3-Methyl-2-oxopentanoic acid + H2O (R05070, EC 4.2.1.9). Catalysed by dihydroxy-acid dehydratase: ilvD.
10. (S)-3-Methyl-2-oxopentanoic acid <=> L-Isoleucine. L-Isoleucine + 2-Oxoglutarate <=> (S)-3-Methyl-2-oxopentanoic acid + L-Glutamate (R02199, EC 2.6.1.42). Catalysed by branched-chain amino acid aminotransferase: ilvE.

Reaction sequence 3:
1. 5-Phospho-alpha-D-ribose 1-diphosphate <=> 1-(5-Phospho-D-ribosyl)-ATP. 1-(5-Phospho-D-ribosyl)-ATP + Diphosphate <=> ATP + 5-Phospho-alpha-D-ribose 1-diphosphate (R01071, EC 2.4.2.17). Catalysed by ATP phosphoribosyltransferase: hisG (QVH39_15110).
2. 1-(5-Phospho-D-ribosyl)-ATP <=> Phosphoribosyl-AMP. 1-(5-Phospho-D-ribosyl)-ATP + H2O <=> Phosphoribosyl-AMP + Diphosphate (R04035, EC 3.6.1.31). Catalysed by phosphoribosyl-AMP cyclohydrolase / phosphoribosyl-ATP pyrophosphohydrolase: hisIE (QVH39_15145).
3. Phosphoribosyl-AMP <=> 5-(5-Phospho-D-ribosylaminoformimino)-1-(5-phosphoribosyl)-imidazole-4-carboxamide. Phosphoribosyl-AMP + H2O <=> 5-(5-Phospho-D-ribosylaminoformimino)-1-(5-phosphoribosyl)-imidazole-4-carboxamide (R04037, EC 3.5.4.19). Catalysed by phosphoribosyl-AMP cyclohydrolase / phosphoribosyl-ATP pyrophosphohydrolase: hisIE.
4. 5-(5-Phospho-D-ribosylaminoformimino)-1-(5-phosphoribosyl)-imidazole-4-carboxamide <=> N-(5'-Phospho-D-1'-ribulosylformimino)-5-amino-1-(5''-phospho-D-ribosyl)-4-imidazolecarboxamide (R04640, EC 5.3.1.16). Catalysed by phosphoribosylformimino-5-aminoimidazole carboxamide ribotide isomerase: hisA (QVH39_15135).
5. N-(5'-Phospho-D-1'-ribulosylformimino)-5-amino-1-(5''-phospho-D-ribosyl)-4-imidazolecarboxamide <=> D-erythro-1-(Imidazol-4-yl)glycerol 3-phosphate. N-(5'-Phospho-D-1'-ribulosylformimino)-5-amino-1-(5''-phospho-D-ribosyl)-4-imidazolecarboxamide + L-Glutamine <=> D-erythro-1-(Imidazol-4-yl)glycerol 3-phosphate + 1-(5'-Phosphoribosyl)-5-amino-4-imidazolecarboxamide + L-Glutamate (R04558, EC 4.3.2.10). Catalysed by imidazole glycerol-phosphate synthase subunit HisF: hisF (QVH39_15140); imidazole glycerol-phosphate synthase subunit HisH: hisH (QVH39_15130).
6. D-erythro-1-(Imidazol-4-yl)glycerol 3-phosphate <=> 3-(Imidazol-4-yl)-2-oxopropyl phosphate. D-erythro-1-(Imidazol-4-yl)glycerol 3-phosphate <=> 3-(Imidazol-4-yl)-2-oxopropyl phosphate + H2O (R03457, EC 4.2.1.19). Catalysed by imidazoleglycerol-phosphate dehydratase / histidinol-phosphatase: hisB (QVH39_15125).
7. 3-(Imidazol-4-yl)-2-oxopropyl phosphate <=> L-Histidinol phosphate. L-Histidinol phosphate + 2-Oxoglutarate <=> 3-(Imidazol-4-yl)-2-oxopropyl phosphate + L-Glutamate (R03243, EC 2.6.1.9). Catalysed by histidinol-phosphate aminotransferase: hisC (QVH39_15120).
8. L-Histidinol phosphate <=> L-Histidinol. L-Histidinol phosphate + H2O <=> L-Histidinol + Orthophosphate (R03013, EC 3.1.3.15). Catalysed by imidazoleglycerol-phosphate dehydratase / histidinol-phosphatase: hisB.
9. L-Histidinol <=> L-Histidinal. L-Histidinol + NAD+ <=> L-Histidinal + NADH + H+ (R03012, EC 1.1.1.23). Catalysed by histidinol dehydrogenase: hisD (QVH39_15115).
10. L-Histidinal <=> L-Histidine. L-Histidinal + H2O + NAD+ <=> L-Histidine + NADH + H+ (R01163, EC 1.1.1.23). Catalysed by histidinol dehydrogenase: hisD.

Reaction sequence 4:
1. GTP <=> 2,5-Diamino-6-(5-phospho-D-ribosylamino)pyrimidin-4(3H)-one. GTP + 4 H2O <=> Formate + 2,5-Diamino-6-(5-phospho-D-ribosylamino)pyrimidin-4(3H)-one + 2 Orthophosphate (R00425, EC 3.5.4.25). Catalysed by GTP cyclohydrolase II: ribA (QVH39_13050).
2. 2,5-Diamino-6-(5-phospho-D-ribosylamino)pyrimidin-4(3H)-one <=> 5-Amino-6-(5'-phosphoribosylamino)uracil. 2,5-Diamino-6-(5-phospho-D-ribosylamino)pyrimidin-4(3H)-one + H2O <=> 5-Amino-6-(5'-phosphoribosylamino)uracil + Ammonia (R03459, EC 3.5.4.26). Catalysed by diaminohydroxyphosphoribosylaminopyrimidine deaminase / 5-amino-6-(5-phosphoribosylamino)uracil reductase: ribD (QVH39_04755).
3. 5-Amino-6-(5'-phosphoribosylamino)uracil <=> 5-Amino-6-(5'-phospho-D-ribitylamino)uracil. 5-Amino-6-(5'-phospho-D-ribitylamino)uracil + NADP+ <=> 5-Amino-6-(5'-phosphoribosylamino)uracil + NADPH + H+ (R03458, EC 1.1.1.193). Catalysed by diaminohydroxyphosphoribosylaminopyrimidine deaminase / 5-amino-6-(5-phosphoribosylamino)uracil reductase: ribD.
4. 5-Amino-6-(5'-phospho-D-ribitylamino)uracil <=> 5-Amino-6-(1-D-ribitylamino)uracil. 5-Amino-6-(5'-phospho-D-ribitylamino)uracil + H2O <=> 5-Amino-6-(1-D-ribitylamino)uracil + Orthophosphate (R07280, EC 3.1.3.104). Catalysed by FMN hydrolase / 5-amino-6-(5-phospho-D-ribitylamino)uracil phosphatase: QVH39_07060; FMN hydrolase / 5-amino-6-(5-phospho-D-ribitylamino)uracil phosphatase: yigB (QVH39_22275).
5. New starting compound: D-Ribulose 5-phosphate <=> L-3,4-Dihydroxybutan-2-one 4-phosphate. D-Ribulose 5-phosphate <=> L-3,4-Dihydroxybutan-2-one 4-phosphate + Formate (R07281, EC 4.1.99.12). Catalysed by 3,4-dihydroxy 2-butanone 4-phosphate synthase: ribB (QVH39_19725).
6. 5-Amino-6-(1-D-ribitylamino)uracil + L-3,4-Dihydroxybutan-2-one 4-phosphate <=> 6,7-Dimethyl-8-(D-ribityl)lumazine. 5-Amino-6-(1-D-ribitylamino)uracil + L-3,4-Dihydroxybutan-2-one 4-phosphate <=> 6,7-Dimethyl-8-(D-ribityl)lumazine + 2 H2O + Orthophosphate (R04457, EC 2.5.1.78). Catalysed by 6,7-dimethyl-8-ribityllumazine synthase: ribE (QVH39_04760).
7. 6,7-Dimethyl-8-(D-ribityl)lumazine <=> Riboflavin. 2 6,7-Dimethyl-8-(D-ribityl)lumazine <=> Riboflavin + 5-Amino-6-(1-D-ribitylamino)uracil (R00066, EC 2.5.1.9). Catalysed by riboflavin synthase: QVH39_09715.
8. Riboflavin <=> FMN. ATP + Riboflavin <=> ADP + FMN (R00549, EC 2.7.1.26). Catalysed by riboflavin kinase / FMN adenylyltransferase: ribF (QVH39_03300).
9. FMN <=> FAD. ATP + FMN <=> Diphosphate + FAD (R00161, EC 2.7.7.2). Catalysed by riboflavin kinase / FMN adenylyltransferase: ribF.

Reaction sequence 5:
1. Chorismate <=> Isochorismate (R01717, EC 5.4.4.2). Catalysed by isochorismate synthase: entC (QVH39_05810); menaquinone-specific isochorismate synthase: menF (QVH39_16050).
2. Isochorismate <=> 2-Succinyl-5-enolpyruvyl-6-hydroxy-3-cyclohexene-1-carboxylate. Isochorismate + 2-Oxoglutarate <=> 2-Succinyl-5-enolpyruvyl-6-hydroxy-3-cyclohexene-1-carboxylate + CO2 (R08165, EC 2.2.1.9). Catalysed by 2-succinyl-5-enolpyruvyl-6-hydroxy-3-cyclohexene-1-carboxylate synthase: menD (QVH39_16045).
3. 2-Succinyl-5-enolpyruvyl-6-hydroxy-3-cyclohexene-1-carboxylate <=> (1R,6R)-6-Hydroxy-2-succinylcyclohexa-2,4-diene-1-carboxylate. 2-Succinyl-5-enolpyruvyl-6-hydroxy-3-cyclohexene-1-carboxylate <=> (1R,6R)-6-Hydroxy-2-succinylcyclohexa-2,4-diene-1-carboxylate + Pyruvate (R08166, EC 4.2.99.20). Catalysed by 2-succinyl-6-hydroxy-2,4-cyclohexadiene-1-carboxylate synthase: menH (QVH39_16040).
4. (1R,6R)-6-Hydroxy-2-succinylcyclohexa-2,4-diene-1-carboxylate <=> 2-Succinylbenzoate. 2-Succinylbenzoate + H2O <=> (1R,6R)-6-Hydroxy-2-succinylcyclohexa-2,4-diene-1-carboxylate (R04031, EC 4.2.1.113). Catalysed by o-succinylbenzoate synthase: menC (QVH39_16030).
5. 2-Succinylbenzoate <=> 2-Succinylbenzoyl-CoA. ATP + 2-Succinylbenzoate + CoA <=> AMP + Diphosphate + 2-Succinylbenzoyl-CoA (R04030, EC 6.2.1.26). Catalysed by o-succinylbenzoate---CoA ligase: menE (QVH39_16025).
6. 2-Succinylbenzoyl-CoA <=> 1,4-Dihydroxy-2-naphthoyl-CoA. 2-Succinylbenzoyl-CoA <=> 1,4-Dihydroxy-2-naphthoyl-CoA + H2O (R07263, EC 4.1.3.36). Catalysed by naphthoate synthase: menB (QVH39_16035).
7. 1,4-Dihydroxy-2-naphthoyl-CoA <=> 1,4-Dihydroxy-2-naphthoate. 1,4-Dihydroxy-2-naphthoyl-CoA + H2O <=> 1,4-Dihydroxy-2-naphthoate + CoA (R07262, EC 3.1.2.28). Catalysed by 1,4-dihydroxy-2-naphthoyl-CoA hydrolase: menI (QVH39_09485).
8. 1,4-Dihydroxy-2-naphthoate + all-trans-Polyprenyl diphosphate <=> Demethylmenaquinol. all-trans-Polyprenyl diphosphate + 1,4-Dihydroxy-2-naphthoate <=> Demethylmenaquinol + Diphosphate + CO2 (R10757, EC 2.5.1.74). Catalysed by 1,4-dihydroxy-2-naphthoate polyprenyltransferase: menA (QVH39_22670).
9. Demethylmenaquinol <=> Menaquinol. Demethylmenaquinol + S-Adenosyl-L-methionine <=> Menaquinol + S-Adenosyl-L-homocysteine (R09736, EC 2.1.1.163). Catalysed by demethylmenaquinone methyltransferase / 2-methoxy-6-polyprenyl-1,4-benzoquinol methylase: ubiE (QVH39_22180).

Reaction sequence 6:
1. Chorismate <=> 4-Hydroxybenzoate. 4-Hydroxybenzoate + Pyruvate <=> Chorismate (R01302, EC 4.1.3.40). Catalysed by chorismate lyase: ubiC (QVH39_01305).
2. 4-Hydroxybenzoate + all-trans-Polyprenyl diphosphate <=> 4-Hydroxy-3-polyprenylbenzoate. all-trans-Polyprenyl diphosphate + 4-Hydroxybenzoate <=> 4-Hydroxy-3-polyprenylbenzoate + Diphosphate (R05000, EC 2.5.1.39). Catalysed by 4-hydroxybenzoate polyprenyltransferase: ubiA (QVH39_01310).
3. 4-Hydroxy-3-polyprenylbenzoate <=> 2-Polyprenylphenol. 2-Polyprenylphenol + CO2 <=> 4-Hydroxy-3-polyprenylbenzoate (R04985, EC 4.1.1.98). Catalysed by 4-hydroxy-3-polyprenylbenzoate decarboxylase: ubiD (QVH39_22140); flavin prenyltransferase: QVH39_16275, QVH39_18460.
4. 2-Polyprenylphenol <=> 2-Polyprenyl-6-hydroxyphenol. 2-Polyprenylphenol + NADPH + H+ + Oxygen <=> 2-Polyprenyl-6-hydroxyphenol + NADP+ + H2O (R08768, EC 1.14.13.240). Catalysed by 2-polyprenylphenol 6-hydroxylase: ubiI (QVH39_19130).
5. 2-Polyprenyl-6-hydroxyphenol <=> 2-Polyprenyl-6-methoxyphenol. 2-Polyprenyl-6-hydroxyphenol + S-Adenosyl-L-methionine <=> 2-Polyprenyl-6-methoxyphenol + S-Adenosyl-L-homocysteine (R08769, EC 2.1.1.222). Catalysed by 2-polyprenyl-6-hydroxyphenyl methylase / 3-demethylubiquinone-9 3-methyltransferase: ubiG (QVH39_15970).
6. 2-Polyprenyl-6-methoxyphenol <=> 2-Methoxy-6-all-trans-polyprenyl-1,4-benzoquinol. 2-Polyprenyl-6-methoxyphenol + Oxygen <=> 2-Methoxy-6-all-trans-polyprenyl-1,4-benzoquinol + H2O (R12658, EC 1.14.13.-). Catalysed by 2-octaprenyl-6-methoxyphenol hydroxylase: ubiH (QVH39_19135).
7. 2-Methoxy-6-all-trans-polyprenyl-1,4-benzoquinol <=> 5-Methoxy-2-methyl-3-(all-trans-polyprenyl)benzene-1,4-diol. S-Adenosyl-L-methionine + 2-Methoxy-6-all-trans-polyprenyl-1,4-benzoquinol <=> S-Adenosyl-L-homocysteine + 5-Methoxy-2-methyl-3-(all-trans-polyprenyl)benzene-1,4-diol (R09737, EC 2.1.1.201). Catalysed by demethylmenaquinone methyltransferase / 2-methoxy-6-polyprenyl-1,4-benzoquinol methylase: ubiE.
8. 5-Methoxy-2-methyl-3-(all-trans-polyprenyl)benzene-1,4-diol <=> 3-Demethylubiquinol. 5-Methoxy-2-methyl-3-(all-trans-polyprenyl)benzene-1,4-diol + Reduced acceptor + Oxygen <=> 3-Demethylubiquinol + Acceptor + H2O (R12067, EC 1.14.99.60). Catalysed by 3-demethoxyubiquinol 3-hydroxylase: ubiF (QVH39_06130).
9. 3-Demethylubiquinol <=> Ubiquinol. S-Adenosyl-L-methionine + 3-Demethylubiquinol <=> S-Adenosyl-L-homocysteine + Ubiquinol (R12657, EC 2.1.1.64). Catalysed by 2-polyprenyl-6-hydroxyphenyl methylase / 3-demethylubiquinone-9 3-methyltransferase: ubiG.

Reaction sequence 7:
1. D-Glyceraldehyde 3-phosphate + Pyruvate <=> 1-Deoxy-D-xylulose 5-phosphate. Pyruvate + D-Glyceraldehyde 3-phosphate <=> 1-Deoxy-D-xylulose 5-phosphate + CO2 (R05636, EC 2.2.1.7). Catalysed by 1-deoxy-D-xylulose-5-phosphate synthase: dxs (QVH39_04780).
2. 1-Deoxy-D-xylulose 5-phosphate <=> 2-C-Methyl-D-erythritol 4-phosphate. 2-C-Methyl-D-erythritol 4-phosphate + NADP+ <=> 1-Deoxy-D-xylulose 5-phosphate + NADPH + H+ (R05688, EC 1.1.1.267). Catalysed by 1-deoxy-D-xylulose-5-phosphate reductoisomerase: ispC (QVH39_03995).
3. 2-C-Methyl-D-erythritol 4-phosphate <=> 4-(Cytidine 5'-diphospho)-2-C-methyl-D-erythritol. 2-C-Methyl-D-erythritol 4-phosphate + CTP <=> 4-(Cytidine 5'-diphospho)-2-C-methyl-D-erythritol + Diphosphate (R05633, EC 2.7.7.60). Catalysed by 2-C-methyl-D-erythritol 4-phosphate cytidylyltransferase: ispD (QVH39_18515).
4. 4-(Cytidine 5'-diphospho)-2-C-methyl-D-erythritol <=> 2-Phospho-4-(cytidine 5'-diphospho)-2-C-methyl-D-erythritol. 4-(Cytidine 5'-diphospho)-2-C-methyl-D-erythritol + ATP <=> 2-Phospho-4-(cytidine 5'-diphospho)-2-C-methyl-D-erythritol + ADP (R05634, EC 2.7.1.148). Catalysed by 4-diphosphocytidyl-2-C-methyl-D-erythritol kinase: ispE (QVH39_13470).
5. 2-Phospho-4-(cytidine 5'-diphospho)-2-C-methyl-D-erythritol <=> 2-C-Methyl-D-erythritol 2,4-cyclodiphosphate. 2-Phospho-4-(cytidine 5'-diphospho)-2-C-methyl-D-erythritol <=> 2-C-Methyl-D-erythritol 2,4-cyclodiphosphate + CMP (R05637, EC 4.6.1.12). Catalysed by 2-C-methyl-D-erythritol 2,4-cyclodiphosphate synthase: ispF (QVH39_18510).
6. 2-C-Methyl-D-erythritol 2,4-cyclodiphosphate <=> 1-Hydroxy-2-methyl-2-butenyl 4-diphosphate. 2-C-Methyl-D-erythritol 2,4-cyclodiphosphate + 2 Reduced ferredoxin <=> 1-Hydroxy-2-methyl-2-butenyl 4-diphosphate + H2O + 2 Oxidized ferredoxin (R08689, EC 1.17.7.1). Catalysed by (E)-4-hydroxy-3-methylbut-2-enyl-diphosphate synthase: ispG (QVH39_17265). Alternatively: 1-Hydroxy-2-methyl-2-butenyl 4-diphosphate + H2O + Oxidized flavodoxin <=> 2-C-Methyl-D-erythritol 2,4-cyclodiphosphate + Reduced flavodoxin (R10859, EC 1.17.7.3). Catalysed by (E)-4-hydroxy-3-methylbut-2-enyl-diphosphate synthase: ispG.
7. 1-Hydroxy-2-methyl-2-butenyl 4-diphosphate <=> Isopentenyl diphosphate. 1-Hydroxy-2-methyl-2-butenyl 4-diphosphate + 2 Reduced ferredoxin + 2 H+ <=> Isopentenyl diphosphate + 2 Oxidized ferredoxin + H2O (R05884, EC 1.17.7.4). Catalysed by 4-hydroxy-3-methylbut-2-en-1-yl diphosphate reductase: ispH (QVH39_03320).
8. Isopentenyl diphosphate <=> Dimethylallyl diphosphate (R01123, EC 5.3.3.2). Catalysed by isopentenyl-diphosphate Delta-isomerase: idi (QVH39_19045).

Reaction sequence 8:
1. L-Glutamyl-tRNA(Glu) <=> (S)-4-Amino-5-oxopentanoate. Reaction R04109 (hemA), as in step 2 of reaction sequence 1.
2. (S)-4-Amino-5-oxopentanoate <=> 5-Aminolevulinate. Reaction R02272 (hemL), as in step 3 of reaction sequence 1.
3. 5-Aminolevulinate <=> Porphobilinogen. Reaction R00036 (hemB), as in step 4 of reaction sequence 1.
4. Porphobilinogen <=> Hydroxymethylbilane. Reaction R00084 (hemC), as in step 5 of reaction sequence 1.
5. Hydroxymethylbilane <=> Uroporphyrinogen III. Reaction R03165 (hemD), as in step 6 of reaction sequence 1.
6. Uroporphyrinogen III <=> Precorrin 2. 2 S-Adenosyl-L-methionine + Uroporphyrinogen III <=> 2 S-Adenosyl-L-homocysteine + Precorrin 2 (R03194, EC 2.1.1.107). Catalysed by uroporphyrin-III C-methyltransferase / precorrin-2 dehydrogenase / sirohydrochlorin ferrochelatase: cysG (QVH39_18545), cysG (QVH39_21450); uroporphyrin-III C-methyltransferase: cobA (QVH39_07920); uroporphyrin-III C-methyltransferase: hemX (QVH39_22320).
7. Precorrin 2 <=> Sirohydrochlorin. Precorrin 2 + NAD+ <=> Sirohydrochlorin + NADH + H+ (R03947, EC 1.3.1.76). Catalysed by uroporphyrin-III C-methyltransferase / precorrin-2 dehydrogenase / sirohydrochlorin ferrochelatase: cysG.
8. Sirohydrochlorin <=> Siroheme. Siroheme + 2 H+ <=> Fe2+ + Sirohydrochlorin (R02864, EC 4.99.1.4). Catalysed by uroporphyrin-III C-methyltransferase / precorrin-2 dehydrogenase / sirohydrochlorin ferrochelatase: cysG.

Reaction sequence 9:
1. Chorismate <=> 4-Hydroxybenzoate. Reaction R01302 (ubiC), as in step 1 of reaction sequence 6.
2. 4-Hydroxybenzoate + all-trans-Polyprenyl diphosphate <=> 4-Hydroxy-3-polyprenylbenzoate. Reaction R05000 (ubiA), as in step 2 of reaction sequence 6.
3. 4-Hydroxy-3-polyprenylbenzoate <=> 2-Polyprenylphenol. Reaction R04985 (ubiD, QVH39_16275, QVH39_18460), as in step 3 of reaction sequence 6.
4. 2-Polyprenylphenol <=> 2-Polyprenyl-6-hydroxyphenol. 2-Polyprenylphenol + Prephenate + Acceptor <=> 2-Polyprenyl-6-hydroxyphenol + Phenylpyruvate + CO2 + Reduced acceptor (R13439, EC 1.97.1.15). Catalysed by 2-(all-trans-polyprenyl)phenol 6-hydroxylase (prephenate) UbiU: QVH39_20430; 2-(all-trans-polyprenyl)phenol 6-hydroxylase (prephenate) UbiV: QVH39_20435.
5. 2-Polyprenyl-6-hydroxyphenol <=> 2-Polyprenyl-6-methoxyphenol. Reaction R08769 (ubiG), as in step 5 of reaction sequence 6.
6. 2-Polyprenyl-6-methoxyphenol <=> 2-Methoxy-6-all-trans-polyprenyl-1,4-benzoquinol. 2-Polyprenyl-6-methoxyphenol + Prephenate + Acceptor <=> 2-Methoxy-6-all-trans-polyprenyl-1,4-benzoquinol + Phenylpyruvate + CO2 + Reduced acceptor (R13440, EC 1.97.1.15). Catalysed by 2-(all-trans-polyprenyl)phenol 6-hydroxylase (prephenate) UbiU: QVH39_20430; 2-(all-trans-polyprenyl)phenol 6-hydroxylase (prephenate) UbiV: QVH39_20435.
7. 2-Methoxy-6-all-trans-polyprenyl-1,4-benzoquinol <=> 5-Methoxy-2-methyl-3-(all-trans-polyprenyl)benzene-1,4-diol. Reaction R09737 (ubiE), as in step 7 of reaction sequence 6.
8. 5-Methoxy-2-methyl-3-(all-trans-polyprenyl)benzene-1,4-diol <=> 3-Demethylubiquinol. 5-Methoxy-2-methyl-3-(all-trans-polyprenyl)benzene-1,4-diol + Prephenate + Acceptor <=> 3-Demethylubiquinol + Phenylpyruvate + CO2 + Reduced acceptor (R13441, EC 1.97.1.15). Catalysed by 2-(all-trans-polyprenyl)phenol 6-hydroxylase (prephenate) UbiU: QVH39_20430; 2-(all-trans-polyprenyl)phenol 6-hydroxylase (prephenate) UbiV: QVH39_20435.
9. 3-Demethylubiquinol <=> Ubiquinol. Reaction R12657 (ubiG), as in step 9 of reaction sequence 6.

Reaction sequence 10:
1. Phosphoenolpyruvate + D-Erythrose 4-phosphate <=> 2-Dehydro-3-deoxy-D-arabino-heptonate 7-phosphate. Phosphoenolpyruvate + D-Erythrose 4-phosphate + H2O <=> 2-Dehydro-3-deoxy-D-arabino-heptonate 7-phosphate + Orthophosphate (R01826, EC 2.5.1.54). Catalysed by 3-deoxy-7-phosphoheptulonate synthase: aroG (QVH39_06470), aroH (QVH39_09445), aroF (QVH39_17655).
2. 2-Dehydro-3-deoxy-D-arabino-heptonate 7-phosphate <=> 3-Dehydroquinate. 2-Dehydro-3-deoxy-D-arabino-heptonate 7-phosphate <=> 3-Dehydroquinate + Orthophosphate (R03083, EC 4.2.3.4). Catalysed by 3-dehydroquinate synthase: aroB (QVH39_21485).
3. 3-Dehydroquinate <=> 3-Dehydroshikimate. 3-Dehydroquinate <=> 3-Dehydroshikimate + H2O (R03084, EC 4.2.1.10). Catalysed by 3-dehydroquinate dehydratase II: aroQ (QVH39_20905).
4. 3-Dehydroshikimate <=> Shikimate. Shikimate + NADP+ <=> 3-Dehydroshikimate + NADPH + H+ (R02413, EC 1.1.1.25). Catalysed by shikimate dehydrogenase: aroE (QVH39_21040).
5. Shikimate <=> Shikimate 3-phosphate. ATP + Shikimate <=> ADP + Shikimate 3-phosphate (R02412, EC 2.7.1.71). Catalysed by shikimate kinase: aroL (QVH39_04620), aroK (QVH39_21490).
6. Shikimate 3-phosphate <=> 5-O-(1-Carboxyvinyl)-3-phosphoshikimate. Phosphoenolpyruvate + Shikimate 3-phosphate <=> Orthophosphate + 5-O-(1-Carboxyvinyl)-3-phosphoshikimate (R03460, EC 2.5.1.19). Catalysed by 3-phosphoshikimate 1-carboxyvinyltransferase: aroA (QVH39_07495).
7. 5-O-(1-Carboxyvinyl)-3-phosphoshikimate <=> Chorismate. 5-O-(1-Carboxyvinyl)-3-phosphoshikimate <=> Chorismate + Orthophosphate (R01714, EC 4.2.3.5). Catalysed by chorismate synthase: aroC (QVH39_16365).

Reaction sequence 11:
1. Chorismate <=> Anthranilate. Chorismate + Ammonia <=> Anthranilate + Pyruvate + H2O (R00985, EC 4.1.3.27). Catalysed by anthranilate synthase component I: QVH39_13120; anthranilate synthase/phosphoribosyltransferase: trpD (QVH39_13125). Alternatively: Chorismate + L-Glutamine <=> Anthranilate + Pyruvate + L-Glutamate (R00986, EC 4.1.3.27). Catalysed by anthranilate synthase component I: QVH39_13120; anthranilate synthase/phosphoribosyltransferase: trpD.
2. Anthranilate <=> N-(5-Phospho-D-ribosyl)anthranilate. N-(5-Phospho-D-ribosyl)anthranilate + Diphosphate <=> Anthranilate + 5-Phospho-alpha-D-ribose 1-diphosphate (R01073, EC 2.4.2.18). Catalysed by anthranilate synthase/phosphoribosyltransferase: trpD.
3. N-(5-Phospho-D-ribosyl)anthranilate <=> 1-(2-Carboxyphenylamino)-1-deoxy-D-ribulose 5-phosphate (R03509, EC 5.3.1.24). Catalysed by indole-3-glycerol phosphate synthase / phosphoribosylanthranilate isomerase: trpCF (QVH39_13130).
4. 1-(2-Carboxyphenylamino)-1-deoxy-D-ribulose 5-phosphate <=> Indoleglycerol phosphate. 1-(2-Carboxyphenylamino)-1-deoxy-D-ribulose 5-phosphate <=> Indoleglycerol phosphate + CO2 + H2O (R03508, EC 4.1.1.48). Catalysed by indole-3-glycerol phosphate synthase / phosphoribosylanthranilate isomerase: trpCF.
5. Indoleglycerol phosphate <=> L-Tryptophan. L-Serine + Indoleglycerol phosphate <=> L-Tryptophan + D-Glyceraldehyde 3-phosphate + H2O (R02722, EC 4.2.1.20). Catalysed by tryptophan synthase alpha chain: trpA (QVH39_13140); tryptophan synthase beta chain: trpB (QVH39_13135).

Reaction sequence 12:
1. Acetyl-CoA + Oxaloacetate <=> Citrate. Citrate + CoA <=> Acetyl-CoA + H2O + Oxaloacetate (R00351, EC 2.3.3.1). Catalysed by citrate synthase: QVH39_06325.
2. Citrate <=> cis-Aconitate. Citrate <=> cis-Aconitate + H2O (R01325, EC 4.2.1.3). Catalysed by aconitate hydratase: acnA (QVH39_13055); aconitate hydratase 2 / 2-methylisocitrate dehydratase: acnB (QVH39_03710).
3. cis-Aconitate <=> Isocitrate. Isocitrate <=> cis-Aconitate + H2O (R01900, EC 4.2.1.3). Catalysed by aconitate hydratase: acnA; aconitate hydratase 2 / 2-methylisocitrate dehydratase: acnB.
4. Isocitrate <=> Glyoxylate. Isocitrate <=> Succinate + Glyoxylate (R00479, EC 4.1.3.1). Catalysed by isocitrate/methylisocitrate lyase: aceA (QVH39_01170).
5. Acetyl-CoA + Glyoxylate <=> (S)-Malate. (S)-Malate + CoA <=> Acetyl-CoA + H2O + Glyoxylate (R00472, EC 2.3.3.9). Catalysed by malate synthase: aceB (QVH39_01165).
6. (S)-Malate <=> Oxaloacetate. (S)-Malate + NAD+ <=> Oxaloacetate + NADH + H+ (R00342, EC 1.1.1.37). Catalysed by malate dehydrogenase: mdh (QVH39_20795).

Reaction sequence 13:
1. L-Aspartate <=> 4-Phospho-L-aspartate. ATP + L-Aspartate <=> ADP + 4-Phospho-L-aspartate (R00480, EC 2.7.2.4). Catalysed by aspartate kinase: lysC (QVH39_01240); bifunctional aspartokinase / homoserine dehydrogenase 1: thrA (QVH39_03220); bifunctional aspartokinase / homoserine dehydrogenase 2: QVH39_22625.
2. 4-Phospho-L-aspartate <=> L-Aspartate 4-semialdehyde. L-Aspartate 4-semialdehyde + Orthophosphate + NADP+ <=> 4-Phospho-L-aspartate + NADPH + H+ (R02291, EC 1.2.1.11). Catalysed by aspartate-semialdehyde dehydrogenase: asd (QVH39_21675).
3. L-Aspartate 4-semialdehyde <=> L-Homoserine. L-Homoserine + NAD+ <=> L-Aspartate 4-semialdehyde + NADH + H+ (R01773, EC 1.1.1.3). Catalysed by bifunctional aspartokinase / homoserine dehydrogenase 1: thrA; bifunctional aspartokinase / homoserine dehydrogenase 2: QVH39_22625. Alternatively: L-Homoserine + NADP+ <=> L-Aspartate 4-semialdehyde + NADPH + H+ (R01775, EC 1.1.1.3). Catalysed by bifunctional aspartokinase / homoserine dehydrogenase 1: thrA; bifunctional aspartokinase / homoserine dehydrogenase 2: QVH39_22625.
4. L-Homoserine <=> O-Phospho-L-homoserine. ATP + L-Homoserine <=> ADP + O-Phospho-L-homoserine (R01771, EC 2.7.1.39). Catalysed by homoserine kinase: thrB (QVH39_03225).
5. O-Phospho-L-homoserine <=> L-Threonine. O-Phospho-L-homoserine + H2O <=> L-Threonine + Orthophosphate (R01466, EC 4.2.3.1). Catalysed by threonine synthase: thrC (QVH39_03230).

Reaction sequence 14:
1. D-Glucose 1-phosphate <=> ADP-glucose. ATP + D-Glucose 1-phosphate <=> Diphosphate + ADP-glucose (R00948, EC 2.7.7.27). Catalysed by glucose-1-phosphate adenylyltransferase: glgC (QVH39_21660).
2. ADP-glucose <=> Amylose. ADP-glucose + Amylose <=> ADP + Amylose (R02421, EC 2.4.1.21). Catalysed by starch synthase: glgA (QVH39_21655).
3. Amylose <=> Starch (R02110, EC 2.4.1.18). Catalysed by 1,4-alpha-glucan branching enzyme: glgB (QVH39_21670).
4. Starch <=> Maltodextrin. Starch + n H2O <=> (n+1) Maltodextrin (R11261, EC 3.2.1.68). Catalysed by isoamylase: glgX (QVH39_11865).
5. Maltodextrin <=> 1-alpha-D-[(1->4)-alpha-D-Glucosyl](n-1)-alpha-D-glucopyranoside (R01824, EC 5.4.99.15). Catalysed by (1->4)-alpha-D-glucan 1-alpha-D-glucosylmutase: treY (QVH39_11870).
6. 1-alpha-D-[(1->4)-alpha-D-Glucosyl](n-1)-alpha-D-glucopyranoside <=> alpha,alpha-Trehalose. 1-alpha-D-[(1->4)-alpha-D-Glucosyl](n-1)-alpha-D-glucopyranoside + H2O <=> alpha,alpha-Trehalose + Maltodextrin (R11256, EC 3.2.1.141). Catalysed by maltooligosyltrehalose trehalohydrolase: treZ (QVH39_11875).

Reaction sequence 15:
1. L-Valine <=> 3-Methyl-2-oxobutanoic acid. Reaction R01214 (ilvE), as in step 5 of reaction sequence 2.
2. 3-Methyl-2-oxobutanoic acid <=> 2-Dehydropantoate. 5,10-Methylenetetrahydrofolate + 3-Methyl-2-oxobutanoic acid + H2O <=> Tetrahydrofolate + 2-Dehydropantoate (R01226, EC 2.1.2.11). Catalysed by 3-methyl-2-oxobutanoate hydroxymethyltransferase: panB (QVH39_03825).

This pathway is Biosynthesis of secondary metabolites - Enterobacter pseudoroggenkampii.
KEGG pathway epu01110
Class: Pathway map
